Path2Models BMID000000141610: Tropane, piperidine and pyridine alkaloid biosynthesis
Organism: Yersinia pestis bv. Antiqua (strain Angola)
2 reactions and 3 genes.
The model assigns no subsystems; reactions are grouped by the KEGG pathway of their KEGG reaction, so a group may be only a fragment of its pathway. Arrows are two-way because the pipeline did not curate directions.

- 2-oxoglutarate + L-phenylalanine <-> keto-phenylpyruvate + L-glutamate in the intracellular. L-Phenylalanine:2-oxoglutarate aminotransferase (EC 2.6.1.1, 2.6.1.24, 2.6.1.42, 2.6.1.5, 2.6.1.57, 2.6.1.58, 2.6.1.60, 2.6.1.7, 2.6.1.9), encoded by YpAngola_A0753 or YpAngola_A3171 or YpAngola_A1976.
- pyruvate + L-phenylalanine <-> keto-phenylpyruvate + L-alanine zwitterion in the intracellular. L-phenylalanine:pyruvate aminotransferase (EC 2.6.1.58), encoded by YpAngola_A0753 or YpAngola_A1976 or YpAngola_A3171.